Starch and sucrose metabolism in Enterococcus faecalis TX0017
Subsystem of AGORA2 Enterococcus faecalis TX0017, a genome-scale metabolic model of Enterococcus faecalis TX0017, version 2.01. It holds 13 reactions and 21 genes.

1. 1,4-beta-D-Glucan glucohydrolase, EC 3.2.1.21
   cellobiose + H2O → 2 D-glucose  (cytosol)
   Genes: HMPREF9500_RS16420 or HMPREF9500_RS05450 or WP_002391620.1 or HMPREF9500_RS16445 or HMPREF9500_RS15240
   MetaNetX MNXR6106

2. D Glucose 1 phosphate D glucose 1 phosphate 6 phosphotransferase
   2 D-Glucose 1-phosphate + H+ ⇌ Alpha-D-Glucose 1,6-bisphosphate + D-glucose  (cytosol)
   Genes: WP_002401062.1
   MetaNetX MNXR93696

3. beta-glucosidase (methyl-alpha-D-glucoside), EC 3.2.1.21
   H2O + alpha-Methyl-D-glucoside ⇌ D-glucose + methanol  (cytosol)
   Genes: HMPREF9500_RS16420 or HMPREF9500_RS05450 or WP_002391620.1 or HMPREF9500_RS16445 or HMPREF9500_RS15240
   MetaNetX MNXR94312

4. beta-glucosidase, EC 3.2.1.21
   H2O + beta-Methylglucoside ⇌ D-glucose + methanol  (cytosol)
   Genes: HMPREF9500_RS16420 or HMPREF9500_RS05450 or WP_002391620.1 or HMPREF9500_RS15240 or HMPREF9500_RS16445
   MetaNetX MNXR94313

5. Maltose phosphorylase, EC 2.4.1.8
   Maltose + phosphate ⇌ beta D-Glucose 1-phosphate + D-glucose  (cytosol)
   Genes: (HMPREF9500_RS11670 or WP_002364697.1) and unknown gene
   MetaNetX MNXR93724

6. alpha,alpha-Trehalose:orthophosphate beta-D-glucosyltransferase, EC 2.4.1.64
   phosphate + Trehalose ⇌ beta D-Glucose 1-phosphate + D-glucose  (cytosol)
   Genes: unknown gene and (WP_002364697.1 or HMPREF9500_RS11670)
   MetaNetX MNXR93767

7. Sucrose:sucrose 1F-beta-D-fructosyltransferase
   2 Sucrose ⇌ 1F-beta-D-Fructosylsucrose + D-glucose  (cytosol)
   Genes: WP_002381488.1 or HMPREF9500_RS10515

8. beta-fructofuranosidase, EC 3.2.1.26
   H2O + Sucrose 6-phosphate → D-Fructose + D-Glucose 6-phosphate  (cytosol)
   MetaNetX MNXR82862

9. trehalose 6-phosphate:phosphate b-D-glucosyltransferase, EC 2.4.1.216
   phosphate + alpha,alpha-Trehalose 6-phosphate ⇌ D-Glucose 1-phosphate + D-Glucose 6-phosphate  (cytosol)
   Genes: HMPREF9500_RS14630
   MetaNetX MNXR70913

10. 3 phospho D glyceroyl phosphate alpha D glucose 1 phosphate 6 phosphotransferase
   3-Phospho-D-glyceroyl phosphate + D-Glucose 1-phosphate → 3-Phospho-D-glycerate + Alpha-D-Glucose 1,6-bisphosphate  (cytosol)
   Genes: HMPREF9500_RS15115

11. Alpha-Glucosidase, EC 3.2.1.20
   H2O + Maltose → 2 D-glucose  (cytosol)
   Genes: (HMPREF9500_RS04165 or WP_002365582.1 or WP_002365581.1 or WP_002400443.1) or WP_002384461.1
   KEGG R00028; MetaNetX MNXR101350

12. maltose-6-phosphate hydrolase, EC 3.2.1.122
   H2O + Maltose 6-phosphate → D-Glucose 6-phosphate + D-glucose  (cytosol)
   MetaNetX MNXR93691

13. maltose O-acetyltransferase, EC 2.3.1.79
   Acetyl-CoA + Maltose ⇌ Acetyl-maltose + CoA  (cytosol)
   Genes: WP_002363448.1 or HMPREF9500_RS09160 or HMPREF9500_RS12610 or HMPREF9500_RS08330
   MetaNetX MNXR3392

Genes: HMPREF9500_RS16420, HMPREF9500_RS05450, WP_002391620.1, HMPREF9500_RS16445, HMPREF9500_RS15240, HMPREF9500_RS15115, WP_002401062.1, HMPREF9500_RS04165, WP_002365582.1, WP_002365581.1, WP_002400443.1, WP_002384461.1, WP_002363448.1, HMPREF9500_RS09160, HMPREF9500_RS12610, HMPREF9500_RS08330, HMPREF9500_RS11670, WP_002364697.1, WP_002381488.1, HMPREF9500_RS10515, HMPREF9500_RS14630